Alternate Carbon source in an organism or community that the file does not name
Subsystem of SRR9220223.asm1 (Gibbons-Lab/2021_microbiome_course_data), a genome-scale metabolic model of an organism or community that the file does not name. It holds 3 reactions and 4 genes.
The model file names no subsystems; reactions are grouped by the subsystem or pathway that their identifiers have in BiGG, VMH, KEGG or MetaCyc, so a group may be only a fragment of its pathway.

1. D Galactosamine transport via PEPPyr  periplasm
   D Galactosamine C6H13NO5 [periplasm] + Phosphoenolpyruvate [cytosol] -> D Galactosamine 6 phosphate C6H14NO8P [cytosol] + Pyruvate [cytosol]
   Genes: k141_254_38 and k141_98_77 and k141_98_78

2. N Acetyl D Galactosamine 6 phosphate isomerase, EC 5.3.1.-
   D Galactosamine 6 phosphate C6H14NO8P + H2O -> Ammonium + D-Tagatose 6-phosphate  (cytosol)
   Genes: k141_98_76

3. Raffinose hydrolase, EC 3.2.1.26
   H2O + Raffinose -> D-Fructose + Melibiose  (periplasm)

Genes: k141_98_76, k141_254_38, k141_98_77, k141_98_78